Model Exported from COBRA Toolbox (hongzhonglu/yeast_GEM_multi_omics_analysis): Complex alcohol metabolism
Organism: Saccharomyces cerevisiae S288C
12 reactions and 13 genes.

1. 3-isopropylmalate 3-methyltransferase (r_0059)
   (2R,3S)-3-isopropylmalate + S-adenosyl-L-methionine => 3-hydroxy-2-isopropyl-4-methoxy-4-oxobutanoate + S-adenosyl-L-homocysteine  (cytoplasm)
   Genes: TMT1 [YER175C]

2. 3-methyl-2-oxobutanoate decarboxylase (r_0062)
   3-methyl-2-oxobutanoate + H+ => carbon dioxide + isobutyraldehyde  (cytoplasm)
   Genes: PDC6 [YGR087C] or PDC1 [YLR044C] or PDC5 [YLR134W]

3. aldehyde dehydrogenase (isobutyl alcohol, NAD) (r_0182)
   H+ + isobutyraldehyde + NADH => isobutanol + NAD  (cytoplasm)
   Genes: ADH5 [YBR145W] or SFA1 [YDL168W] or ADH1 [YOL086C]

4. aldehyde dehydrogenase (isobutyl alcohol, NADP) (r_0184)
   H+ + isobutyraldehyde + NADPH => isobutanol + NADP(+)  (cytoplasm)
   Genes: ADH7 [YCR105W] or ADH6 [YMR318C]

5. 3-methyl-2-oxopentanoate decarboxylase (r_0064)
   (S)-3-methyl-2-oxopentanoate + H+ => 2-methylbutanal + carbon dioxide  (cytoplasm)
   Genes: THI3 [YDL080C] or PDC6 [YGR087C] or PDC1 [YLR044C] or PDC5 [YLR134W]

6. aldehyde dehydrogenase (2-methylbutanol, NAD) (r_0166)
   2-methylbutanal + H+ + NADH => 2-methylbutanol + NAD  (cytoplasm)
   Genes: ADH5 [YBR145W] or SFA1 [YDL168W] or ADH1 [YOL086C]

7. aldehyde dehydrogenase (2-methylbutanol, NADP) (r_0168)
   2-methylbutanal + H+ + NADPH => 2-methylbutanol + NADP(+)  (cytoplasm)
   Genes: ADH7 [YCR105W] or YPR1 [YDR368W] or ADH6 [YMR318C]

8. aldehyde dehydrogenase (2-methylbutanol, NAD) (r_0167)
   2-methylbutanal + H+ + NADH => 2-methylbutanol + NAD  (cytoplasm)
   Genes: ADH4 [YGL256W] or ADH3 [YMR083W]

9. aldehyde dehydrogenase (isoamyl alcohol, NAD) (r_0179)
   3-methylbutanal + H+ + NADH => isoamylol + NAD  (cytoplasm)
   Genes: ADH5 [YBR145W] or SFA1 [YDL168W] or ADH1 [YOL086C]
   Note: MetaNetX ID curated (PR #220)

10. aldehyde dehydrogenase (isoamyl alcohol, NAD) (r_0180)
   3-methylbutanal + H+ + NADH => isoamylol + NAD  (cytoplasm)
   Genes: ADH4 [YGL256W] or ADH3 [YMR083W]
   Note: MetaNetX ID curated (PR #220)

11. aldehyde dehydrogenase (isoamyl alcohol, NADP) (r_0181)
   3-methylbutanal + H+ + NADPH => isoamylol + NADP(+)  (cytoplasm)
   Genes: ADH7 [YCR105W] or ADH6 [YMR318C]
   Note: MetaNetX ID curated (PR #220)

12. aldehyde dehydrogenase (isobutyl alcohol, NAD) (r_0183)
   H+ + isobutyraldehyde + NADH => isobutanol + NAD  (cytoplasm)
   Genes: ADH4 [YGL256W] or ADH3 [YMR083W]